Peptide metabolism in Helicobacter pylori Hp A 26
Subsystem of AGORA2 Helicobacter pylori Hp A 26, a genome-scale metabolic model of Helicobacter pylori Hp A 26, version 2.01. It holds 18 reactions and 2 genes.
Reactions are grouped by the subsystem they have in other AGORA2 strains.

reaction | equation | compartment | EC | gene rule | PMID
Hydrolysis of L-alanyl-L-aspartate | L-alanyl-L-aspartate + H2O <-> L-alanine + L-aspartate | cytoplasm | 3.4.11.23 | DV71_RS09925 or DV71_RS05110 | -
Hydrolysis of L-alanyl-L-glutamine | L-alanyl-L-glutamine + H2O <-> L-alanine + L-glutamine | cytoplasm | 3.4.11.23 | DV71_RS09925 or DV71_RS05110 | -
Hydrolysis of L-alanyl-L-glutamate | L-alanyl-L-glutamate + H2O <-> L-alanine + L-glutamate | cytoplasm | 3.4.11.23 | DV71_RS09925 or DV71_RS05110 | -
Hydrolysis of L-alanylglycine | L-alanylglycine + H2O <-> L-alanine + Glycine | cytoplasm | 3.4.11.23 | DV71_RS09925 or DV71_RS05110 | -
Hydrolysis of L-alanyl-L-histidine | L-alanyl-L-histidine + H2O <-> L-alanine + L-histidine | cytoplasm | 3.4.11.23 | DV71_RS09925 or DV71_RS05110 | -
Hydrolysis of L-alanyl-L-leucine | L-alanyl-L-leucine + H2O <-> L-alanine + L-leucine | cytoplasm | 3.4.11.23 | DV71_RS09925 or DV71_RS05110 | -
Hydrolysis of L-alanyl-L-threonine | L-alanyl-L-threonine + H2O <-> L-alanine + L-threonine | cytoplasm | 3.4.11.23 | DV71_RS09925 or DV71_RS05110 | -
Hydrolysis of L-methionyl-L-alanine | H2O + L-methionyl-L-alanine <-> L-alanine + L-methionine | cytoplasm | 3.4.11.23 | DV71_RS09925 or DV71_RS05110 | -
Hydrolysis of Glycyl-L-methionine | Glycyl-L-methionine + H2O <-> Glycine + L-methionine | cytoplasm | 3.4.11.23 | DV71_RS09925 or DV71_RS05110 | -
Hydrolysis of Glycyl-L-asparagine | Glycyl-L-asparagine + H2O <-> L-asparagine + Glycine | cytoplasm | 3.4.11.23 | DV71_RS09925 or DV71_RS05110 | -
Hydrolysis of Glycyl-L-aspartate | Glycyl-L-aspartate + H2O <-> L-aspartate + Glycine | cytoplasm | 3.4.11.23 | DV71_RS09925 or DV71_RS05110 | -
Hydrolysis of Glycyl-L-glutamine | Glycyl-L-glutamine + H2O <-> L-glutamine + Glycine | cytoplasm | 3.4.11.23 | DV71_RS09925 or DV71_RS05110 | -
Hydrolysis of Glycyl-L-glutamate | Glycyl-L-glutamate + H2O <-> L-glutamate + Glycine | cytoplasm | 3.4.11.23 | DV71_RS09925 or DV71_RS05110 | -
Hydrolysis of Glycylleucine | Glycylleucine + H2O <-> Glycine + L-leucine | cytoplasm | 3.4.11.2 | DV71_RS09925 or DV71_RS05110 | -
Hydrolysis of Glycylphenylalanine | Glycylphenylalanine + H2O <-> Glycine + L-phenylalanine | cytoplasm | 3.4.11.2 | DV71_RS09925 or DV71_RS05110 | -
Hydrolysis of Prolylglycine | Glycylproline + H2O <-> Glycine + L-proline | cytoplasm | 3.4.13.18 | DV71_RS09925 or DV71_RS05110 | -
Hydrolysis of Glycyl-L-tyrosine | Glycyl-L-tyrosine + H2O <-> Glycine + L-tyrosine | cytoplasm | 3.4.11.23 | DV71_RS09925 or DV71_RS05110 | -
Gly-Cys aminopeptidase | Gly-Cys + H2O -> L-cysteine + Glycine | cytoplasm | - | DV71_RS09925 or DV71_RS05110 | -

Genes: DV71_RS09925, DV71_RS05110